# Carbon metabolism - Phycicoccus sp. HDW14
KEGG pathway phw01200
Organism: Phycicoccus sp. HDW14 (Prokaryotes > Bacteria > Actinomycetota > Phycicoccus)
Derived from the reference map by orthology, which does not show that the pathway is active here.
Class: Pathway map

Carbon metabolism is the most basic aspect of life. This map presents an overall view of central carbon metabolism, where the number of carbons is shown for each compound denoted by a circle, excluding a cofactor (CoA, CoM, THF, or THMPT) that is replaced by an asterisk. The map contains carbon utilization pathways of glycolysis (map00010), pentose phosphate pathway (map00030), and citrate cycle (map00020), and six known carbon fixation pathways (map00710 and map00720) as well as some pathways of methane metabolism (map00680). The six carbon fixation pathways are: (1) reductive pentose phosphate cycle (Calvin cycle) in plants and cyanobacteria that perform oxygenic photosynthesis, (2) reductive citrate cycle in photosynthetic green sulfur bacteria and some chemolithoautotrophs, (3) 3-hydroxypropionate bi-cycle in photosynthetic green nonsulfur bacteria, two variants of 4-hydroxybutyrate pathways in Crenarchaeota called (4) hydroxypropionate-hydroxybutyrate cycle and (5) dicarboxylate-hydroxybutyrate cycle, and (6) reductive acetyl-CoA pathway in methanogenic bacteria.

## Pentose phosphate pathway, oxidative phase, glucose-6P => ribulose-5P (module M00006, complete in this genome)
Step 1: beta-D-Glucose 6-phosphate => D-Glucono-1,5-lactone 6-phosphate. beta-D-Glucose 6-phosphate + NADP+ <=> D-Glucono-1,5-lactone 6-phosphate + NADPH + H+ (R02736, EC 1.1.1.363, 1.1.1.49). Catalysed by glucose-6-phosphate 1-dehydrogenase: G7075_07010. Alternatively: beta-D-Glucose 6-phosphate + NAD+ <=> D-Glucono-1,5-lactone 6-phosphate + NADH + H+ (R10907, EC 1.1.1.363). Catalysed by glucose-6-phosphate 1-dehydrogenase: G7075_07010.
Step 2: D-Glucono-1,5-lactone 6-phosphate => 6-Phospho-D-gluconate. D-Glucono-1,5-lactone 6-phosphate + H2O <=> 6-Phospho-D-gluconate (R02035, EC 3.1.1.31). Catalysed by 6-phosphogluconolactonase: pgl (G7075_07020).
Step 3: 6-Phospho-D-gluconate => D-Ribulose 5-phosphate. 6-Phospho-D-gluconate + NADP+ <=> D-Ribulose 5-phosphate + CO2 + NADPH + H+ (R01528, EC 1.1.1.44). Catalysed by 6-phosphogluconate dehydrogenase: gndA (G7075_17590). Alternatively: 6-Phospho-D-gluconate + NAD+ <=> D-Ribulose 5-phosphate + CO2 + NADH + H+ (R10221, EC 1.1.1.343). Catalysed by 6-phosphogluconate dehydrogenase: gndA.

## Cysteine biosynthesis, serine => cysteine (module M00021, complete in this genome)
Step 1: L-Serine => O-Acetyl-L-serine. L-Serine + Acetyl-CoA <=> O-Acetyl-L-serine + CoA (R00586, EC 2.3.1.30). Catalysed by serine O-acetyltransferase: cysE (G7075_15180).
Step 2: O-Acetyl-L-serine + Hydrogen sulfide => L-Cysteine. O-Acetyl-L-serine + Hydrogen sulfide <=> L-Cysteine + Acetate (R00897, EC 2.5.1.47). Catalysed by cysteine synthase: cysK (G7075_15185).

## CAM (Crassulacean acid metabolism), dark (module M00168, complete in this genome)
Step 1: Phosphoenolpyruvate + CO2 => Oxaloacetate. Orthophosphate + Oxaloacetate <=> H2O + Phosphoenolpyruvate + CO2 (R00345, EC 4.1.1.31). Catalysed by phosphoenolpyruvate carboxylase: G7075_07145.
Step 2: Oxaloacetate <=> (S)-Malate. (S)-Malate + NAD+ <=> Oxaloacetate + NADH + H+ (R00342, EC 1.1.1.37). Catalysed by malate dehydrogenase: G7075_11200.

## Pentose phosphate pathway (Pentose phosphate cycle) (module M00004, partly present)
Step 1: beta-D-Glucose 6-phosphate => D-Glucono-1,5-lactone 6-phosphate. Reaction R02736 (G7075_07010), as in step 1 of module M00006. Alternatively: Reaction R10907 (G7075_07010), as in step 1 of module M00006.
Step 2: D-Glucono-1,5-lactone 6-phosphate => 6-Phospho-D-gluconate. Reaction R02035 (pgl), as in step 2 of module M00006.
Step 3: 6-Phospho-D-gluconate => D-Ribulose 5-phosphate. Reaction R01528 (gndA), as in step 3 of module M00006. Alternatively: Reaction R10221 (gndA), as in step 3 of module M00006.
Step 4: D-Ribulose 5-phosphate <=> D-Xylulose 5-phosphate. Reaction R01529. No gene is listed for this step.
Step 5: From the product of step 3: D-Ribulose 5-phosphate <=> D-Ribose 5-phosphate. D-Ribose 5-phosphate <=> D-Ribulose 5-phosphate (R01056, EC 5.3.1.6). Catalysed by ribose 5-phosphate isomerase B: G7075_09375.
Step 6: D-Ribose 5-phosphate + D-Xylulose 5-phosphate <=> Sedoheptulose 7-phosphate + D-Glyceraldehyde 3-phosphate. Sedoheptulose 7-phosphate + D-Glyceraldehyde 3-phosphate <=> D-Ribose 5-phosphate + D-Xylulose 5-phosphate (R01641, EC 2.2.1.1). Catalysed by transketolase: G7075_06995.
Step 7: Sedoheptulose 7-phosphate + D-Glyceraldehyde 3-phosphate <=> D-Erythrose 4-phosphate + D-Fructose 6-phosphate (R08575, EC 2.2.1.2). Catalysed by transaldolase: tal (G7075_07000).
Step 8: D-Erythrose 4-phosphate + D-Xylulose 5-phosphate <=> D-Fructose 6-phosphate + D-Glyceraldehyde 3-phosphate. D-Fructose 6-phosphate + D-Glyceraldehyde 3-phosphate <=> D-Erythrose 4-phosphate + D-Xylulose 5-phosphate (R01067, EC 2.2.1.1). Catalysed by transketolase: G7075_06995.
Step 9: D-Fructose 6-phosphate <=> alpha-D-Glucose 6-phosphate. alpha-D-Glucose 6-phosphate <=> D-Fructose 6-phosphate (R13199, EC 5.3.1.9). Catalysed by glucose-6-phosphate isomerase: G7075_07005.
Step 10: alpha-D-Glucose 6-phosphate <=> beta-D-Glucose 6-phosphate (R02739, EC 5.3.1.9). Catalysed by glucose-6-phosphate isomerase: G7075_07005.

## Reductive citrate cycle (Arnon-Buchanan cycle) (module M00173, partly present)
Step 1: Acetyl-CoA <=> Pyruvate. 2 Reduced ferredoxin + Acetyl-CoA + CO2 + 2 H+ <=> 2 Oxidized ferredoxin + Pyruvate + CoA (R01196, EC 1.2.7.11). Catalysed by 2-oxoglutarate/2-oxoacid ferredoxin oxidoreductase subunit beta: G7075_00490.
Step 2: Pyruvate => Phosphoenolpyruvate. ATP + Pyruvate + H2O <=> AMP + Phosphoenolpyruvate + Orthophosphate (R00199, EC 2.7.9.2). Catalysed by pyruvate, water dikinase: ppsA (G7075_12630). Alternatively: ATP + Pyruvate + Orthophosphate <=> AMP + Phosphoenolpyruvate + Diphosphate (R00206, EC 2.7.9.1). Catalysed by pyruvate, orthophosphate dikinase: G7075_09960.
Step 3: Phosphoenolpyruvate => Oxaloacetate. Reaction R00345 (G7075_07145), as in step 1 of module M00168.
* Alternative to steps 2-3: Pyruvate => Oxaloacetate. ATP + Pyruvate + HCO3- <=> ADP + Orthophosphate + Oxaloacetate (R00344, EC 6.4.1.1). Catalysed by pyruvate carboxylase: G7075_09970.
Step 4: Oxaloacetate <=> (S)-Malate. Reaction R00342 (G7075_11200), as in step 2 of module M00168.
Step 5: (S)-Malate <=> Fumarate. (S)-Malate <=> Fumarate + H2O (R01082, EC 4.2.1.2). Catalysed by fumarate hydratase, class II: fumC (G7075_17660).
Step 6: Fumarate <=> Succinate. Quinone + Succinate <=> Hydroquinone + Fumarate (R02164, EC 1.3.5.1). Catalysed by succinate dehydrogenase flavoprotein subunit: G7075_12385; succinate dehydrogenase iron-sulfur subunit: G7075_12380; succinate dehydrogenase cytochrome b subunit: G7075_12390.
Step 7: Succinate <=> Succinyl-CoA. ATP + Succinate + CoA <=> ADP + Orthophosphate + Succinyl-CoA (R00405, EC 6.2.1.5). Catalysed by succinyl-CoA synthetase alpha subunit: sucD (G7075_11390); succinyl-CoA synthetase beta subunit: sucC (G7075_11395).
Step 8: Succinyl-CoA <=> 2-Oxoglutarate. 2 Reduced ferredoxin + Succinyl-CoA + CO2 + 2 H+ <=> 2 Oxidized ferredoxin + 2-Oxoglutarate + CoA (R01197, EC 1.2.7.11, 1.2.7.3). Catalysed by 2-oxoglutarate/2-oxoacid ferredoxin oxidoreductase subunit beta: G7075_00490.
Step 9: 2-Oxoglutarate <=> Isocitrate. Reaction R00267. No gene is listed for this step.
Step 10: Isocitrate => cis-Aconitate. Reaction R01900. No gene is listed for this step.
Step 11: cis-Aconitate => Citrate. Reaction R01325. No gene is listed for this step.
Step 12: Citrate => (3S)-Citryl-CoA. Reaction R01322. No gene is listed for this step.
Step 13: (3S)-Citryl-CoA => Oxaloacetate + Acetyl-CoA. Reaction R00354. No gene is listed for this step.

## Glycolysis (Embden-Meyerhof pathway), glucose => pyruvate (module M00001, partly present)
Step 1: alpha-D-Glucose => alpha-D-Glucose 6-phosphate. ATP + alpha-D-Glucose <=> ADP + alpha-D-Glucose 6-phosphate (R01786, EC 2.7.1.2). Catalysed by glucokinase: G7075_05345, G7075_16160. Alternatively: Polyphosphate + alpha-D-Glucose <=> Polyphosphate + alpha-D-Glucose 6-phosphate (R02189, EC 2.7.1.63). Catalysed by polyphosphate glucokinase: G7075_08030.
Step 2: alpha-D-Glucose 6-phosphate <=> D-Fructose 6-phosphate. Reaction R13199 (G7075_07005), as in step 9 of module M00004.
Step 3: D-Fructose 6-phosphate => D-Fructose 1,6-bisphosphate. Reaction R00756 or R05805. No gene is listed for this step.
Step 4: D-Fructose 1,6-bisphosphate <=> Glycerone phosphate + D-Glyceraldehyde 3-phosphate (R01068, EC 4.1.2.13). Catalysed by fructose-bisphosphate aldolase, class II: G7075_15625, fbaA (G7075_18605); fructose-bisphosphate aldolase, class I: G7075_05880.
Step 5: Glycerone phosphate <=> D-Glyceraldehyde 3-phosphate. D-Glyceraldehyde 3-phosphate <=> Glycerone phosphate (R01015, EC 5.3.1.1). Catalysed by triosephosphate isomerase (TIM): G7075_07040.
Step 6: D-Glyceraldehyde 3-phosphate <=> 3-Phospho-D-glyceroyl phosphate. D-Glyceraldehyde 3-phosphate + Orthophosphate + NAD+ <=> 3-Phospho-D-glyceroyl phosphate + NADH + H+ (R01061, EC 1.2.1.12). Catalysed by glyceraldehyde 3-phosphate dehydrogenase (phosphorylating): gap (G7075_07050).
Step 7: 3-Phospho-D-glyceroyl phosphate <=> 3-Phospho-D-glycerate. Reaction R01512. No gene is listed for this step.
Step 8: 3-Phospho-D-glycerate <=> 2-Phospho-D-glycerate. 2-Phospho-D-glycerate <=> 3-Phospho-D-glycerate (R01518, EC 5.4.2.11). Catalysed by 2,3-bisphosphoglycerate-dependent phosphoglycerate mutase: G7075_13885.
Step 9: 2-Phospho-D-glycerate <=> Phosphoenolpyruvate. 2-Phospho-D-glycerate <=> Phosphoenolpyruvate + H2O (R00658, EC 4.2.1.11). Catalysed by enolase 1/2/3: eno (G7075_12085).
Step 10: Phosphoenolpyruvate => Pyruvate. Reaction R00200. No gene is listed for this step.

## Serine biosynthesis, glycerate-3P => serine (module M00020, partly present)
Step 1: 3-Phospho-D-glycerate => 3-Phosphonooxypyruvate. 3-Phospho-D-glycerate + NAD+ <=> 3-Phosphonooxypyruvate + NADH + H+ (R01513, EC 1.1.1.95). Catalysed by D-3-phosphoglycerate dehydrogenase / 2-oxoglutarate reductase: G7075_03155.
Step 2: 3-Phosphonooxypyruvate => O-Phospho-L-serine. Reaction R04173. No gene is listed for this step.
Step 3: O-Phospho-L-serine => L-Serine. O-Phospho-L-serine + H2O <=> L-Serine + Orthophosphate (R00582, EC 3.1.3.3). Catalysed by phosphoserine phosphatase: serB (G7075_06795).

## Propanoyl-CoA metabolism, propanoyl-CoA => succinyl-CoA (module M00741, partly present)
Step 1: Propanoyl-CoA => (S)-Methylmalonyl-CoA. ATP + Propanoyl-CoA + HCO3- <=> ADP + Orthophosphate + (S)-Methylmalonyl-CoA (R01859, EC 6.4.1.3). Catalysed by acetyl-CoA/propionyl-CoA/long-chain acyl-CoA carboxylase, biotin carboxylase, biotin carboxyl carrier protein: G7075_10895; propionyl-CoA/long-chain acyl-CoA carboxylase carboxyl transferase subunit: G7075_10735; acyl-CoA carboxylase epsilon subunit: G7075_10740.
Step 2: (S)-Methylmalonyl-CoA => (R)-Methylmalonyl-CoA. (R)-Methylmalonyl-CoA <=> (S)-Methylmalonyl-CoA (R02765, EC 5.1.99.1). Catalysed by methylmalonyl-CoA/ethylmalonyl-CoA epimerase: mce (G7075_02770).
Step 3: (R)-Methylmalonyl-CoA => Succinyl-CoA. Reaction R00833. No gene is listed for this step.

## Further reactions
* Acetyl-CoA => Malonyl-CoA. ATP + Acetyl-CoA + HCO3- <=> ADP + Orthophosphate + Malonyl-CoA (R00742, EC 6.4.1.2). Catalysed by acetyl-CoA/propionyl-CoA/long-chain acyl-CoA carboxylase, biotin carboxylase, biotin carboxyl carrier protein: G7075_10895.
* Acetoacetyl-CoA <=> Acetyl-CoA. 2 Acetyl-CoA <=> CoA + Acetoacetyl-CoA (R00238, EC 2.3.1.9). Catalysed by acetyl-CoA C-acetyltransferase: G7075_02775, G7075_05975, G7075_12030.
* (2S)-Ethylmalonyl-CoA <=> (2R)-Ethylmalonyl-CoA (R09979, EC 5.1.99.1). Catalysed by methylmalonyl-CoA/ethylmalonyl-CoA epimerase: mce.
* (2R)-Ethylmalonyl-CoA <=> (2S)-Methylsuccinyl-CoA (R09292, EC 5.4.99.63). Catalysed by ethylmalonyl-CoA mutase: G7075_02710.
* D-Erythrose 4-phosphate + Glycerone phosphate => Sedoheptulose 1,7-bisphosphate. Sedoheptulose 1,7-bisphosphate <=> Glycerone phosphate + D-Erythrose 4-phosphate (R01829, EC 4.1.2.13). Catalysed by fructose-bisphosphate aldolase, class II: G7075_15625, fbaA; fructose-bisphosphate aldolase, class I: G7075_05880.
* Hydrogen peroxide => Oxygen. 2 Hydrogen peroxide <=> Oxygen + 2 H2O (R00009, EC 1.11.1.6). Catalysed by catalase: G7075_14510.
* Glycine => Ammonia. Glycine + Tetrahydrofolate + NAD+ <=> 5,10-Methylenetetrahydrofolate + Ammonia + CO2 + NADH + H+ (R01221, EC 1.4.1.27). Catalysed by dihydrolipoyl dehydrogenase: lpdA (G7075_05140), lpdA (G7075_09085).
* (S)-Malate <=> Pyruvate. (S)-Malate + NAD+ <=> Pyruvate + CO2 + NADH + H+ (R00214, EC 1.1.1.38). Catalysed by malate dehydrogenase (oxaloacetate-decarboxylating): G7075_02465.
* Acetate => Acetyl-CoA. ATP + Acetate + CoA <=> AMP + Diphosphate + Acetyl-CoA (R00235, EC 6.2.1.1). Catalysed by acetyl-CoA synthetase: acs (G7075_19320).
* 5,10-Methylenetetrahydrofolate => 5-Methyltetrahydrofolate. 5-Methyltetrahydrofolate + NAD+ <=> 5,10-Methylenetetrahydrofolate + NADH + H+ (R07168, EC 1.5.1.54). Catalysed by methylenetetrahydrofolate reductase (NADH): G7075_05420.
* Propanoyl-CoA => Propenoyl-CoA. Propanoyl-CoA + Oxygen <=> Propenoyl-CoA + Hydrogen peroxide (R12356, EC 1.3.3.6). Catalysed by acyl-CoA oxidase: G7075_11675.
* 3-Oxopropanoate => Acetyl-CoA. 3-Oxopropanoate + CoA + NAD+ <=> Acetyl-CoA + CO2 + NADH + H+ (R00705, EC 1.2.1.18, 1.2.1.27). Catalysed by malonate-semialdehyde dehydrogenase (acetylating) / methylmalonate-semialdehyde dehydrogenase: G7075_17100.
* 3-Oxopropanoate => Acetyl-CoA. 3-Oxopropanoate + CoA + NADP+ <=> Acetyl-CoA + CO2 + NADPH + H+ (R00706, EC 1.2.1.18). Catalysed by malonate-semialdehyde dehydrogenase (acetylating) / methylmalonate-semialdehyde dehydrogenase: G7075_17100.
* Trimethylamine => 2-(Methylthio)ethanesulfonate. Trimethylamine + Coenzyme M <=> 2-(Methylthio)ethanesulfonate + Dimethylamine (R09124, EC 2.1.1.250). Catalysed by trimethylamine---corrinoid protein Co-methyltransferase: G7075_02110.
* Dihydrolipoylprotein => Lipoylprotein. Dihydrolipoylprotein + NAD+ <=> Lipoylprotein + NADH + H+ (R03815, EC 1.8.1.4). Catalysed by dihydrolipoyl dehydrogenase: lpdA.
* Oxaloacetate + Acetyl-CoA <=> Citrate. Citrate + CoA <=> Acetyl-CoA + H2O + Oxaloacetate (R00351, EC 2.3.3.1). Catalysed by citrate synthase: G7075_01730, G7075_12870, G7075_16185.
* D-Ribose 5-phosphate <=> 5-Phospho-alpha-D-ribose 1-diphosphate. ATP + D-Ribose 5-phosphate <=> AMP + 5-Phospho-alpha-D-ribose 1-diphosphate (R01049, EC 2.7.6.1). Catalysed by ribose-phosphate pyrophosphokinase: G7075_12240.
* Pyruvate => Acetyl-CoA. Pyruvate + CoA + NAD+ <=> Acetyl-CoA + CO2 + NADH + H+ (R00209, EC 1.2.1.104). Catalysed by pyruvate dehydrogenase E1 component: aceE (G7075_08165); dihydrolipoyl dehydrogenase: lpdA; pyruvate dehydrogenase E2 component (dihydrolipoyllysine-residue acetyltransferase): sucB (G7075_05135).
* Butanoyl-CoA => Crotonoyl-CoA. Butanoyl-CoA + FAD <=> FADH2 + Crotonoyl-CoA (R01175, EC 1.3.3.6). Catalysed by acyl-CoA oxidase: G7075_11675.
* (S)-3-Hydroxybutanoyl-CoA <=> Acetoacetyl-CoA. (S)-3-Hydroxybutanoyl-CoA + NADP+ <=> Acetoacetyl-CoA + NADPH + H+ (R01976, EC 1.1.1.157). Catalysed by 3-hydroxybutyryl-CoA dehydrogenase: G7075_02730.
* 2-Oxoglutarate => Succinyl-CoA. 2-Oxoglutarate + CoA + NAD+ <=> Succinyl-CoA + CO2 + NADH + H+ (R08549, EC 1.2.1.105). Catalysed by dihydrolipoyl dehydrogenase: lpdA.
* alpha-D-Glucose 6-phosphate <=> beta-D-Fructose 6-phosphate (R02740, EC 5.3.1.9). Catalysed by glucose-6-phosphate isomerase: G7075_07005.
* L-Serine => Ammonia + Pyruvate. L-Serine <=> Pyruvate + Ammonia (R00220, EC 4.3.1.17). Catalysed by L-serine dehydratase: G7075_02055.
* Ammonia => Carbamoyl phosphate. ATP + Ammonia + HCO3- <=> ADP + Carbamoyl phosphate + H2O (R00150, EC 2.7.2.2). Catalysed by carbamate kinase: arcC (G7075_08225), G7075_11345.
* Formate => CO2. Formate + NAD+ <=> H+ + CO2 + NADH (R00519, EC 1.17.1.9). Catalysed by formate dehydrogenase major subunit: fdhF (G7075_09000); formate dehydrogenase iron-sulfur subunit: G7075_08995; formate dehydrogenase subunit delta: G7075_09005; formate dehydrogenase subunit gamma: G7075_08990.
* D-Gluconic acid => 6-Phospho-D-gluconate. ATP + D-Gluconic acid <=> ADP + 6-Phospho-D-gluconate (R01737, EC 2.7.1.12). Catalysed by gluconokinase: G7075_10025.
* Formaldehyde => Formate. 2 Formaldehyde + H2O <=> Formate + Methanol (R00614, EC 1.2.98.1). Catalysed by formaldehyde dismutase / methanol dehydrogenase: mdo (G7075_01320).

## Modules complete in this genome
* Cysteine biosynthesis, serine => cysteine (M00021)
* PRPP biosynthesis, ribose-5P => PRPP (M00005)
* Pentose phosphate pathway, oxidative phase, glucose-6P => ribulose-5P (M00006)
* CAM (Crassulacean acid metabolism), dark (M00168)
* Pyruvate oxidation, pyruvate => acetyl-CoA (M00307)
